Cysteine and methionine metabolism in Anaerococcus hydrogenalis
Subsystem of 33029.14 (emmamglass/ProbioticsAndWomensHealth), a genome-scale metabolic model of Anaerococcus hydrogenalis. It holds 15 reactions and 24 genes.
The model file names no subsystems; reactions are grouped by the subsystem or pathway that their identifiers have in BiGG, VMH, KEGG or MetaCyc, so a group may be only a fragment of its pathway.
The model names genes by KEGG entries, such as apr:Apre_0097. These are probably homologs, not this organism's own genes.

1. L-Serine hydro-lyase (deaminating) (rxn00426_c), EC 4.3.1.17
   L-Serine <=> Dehydroalanine + H2O  (cytosol)
   Genes: apr:Apre_0097 or faa:HMPREF0389_01609 or fma:FMG_1504 or apr:Apre_0098

2. 3-Mercaptolactate:NAD+ oxidoreductase (rxn02228_c), EC 1.1.1.27
   3-Mercaptolactate + NAD <=> Mercaptopyruvate + NADH + H+  (cytosol)
   Genes: apr:Apre_1232 or apr:Apre_1065

3. Homoserine O-Succinyltransferase (rxn33981_c), EC 2.3.1.46
   Succinyl-CoA + L-Homoserine => O-Succinyl-L-homoserine + CoA  (cytosol)
   Genes: phar:NCTC13077_00140

4. Acetyl-CoA:L-homoserine O-acetyltransferase (rxn01303_c), EC 2.3.1.31
   Acetyl-CoA + L-Homoserine => O-Acetyl-L-homoserine + CoA  (cytosol)
   Genes: phar:NCTC13077_00140

5. O-Acetyl-L-Homoserine:Hydrogen Sulfide S-(3-Amino-3-Carboxypropyl)Transferase (rxn35281_c), EC 2.5.1.49, 4.2.99.10
   H2S + O-Acetyl-L-homoserine => Acetate + Homocysteine  (cytosol)
   Genes: apr:Apre_0281

6. 5-Methyltetrahydrofolate:L-homocysteine S-methyltransferase (rxn35345_c), EC 2.1.1.13
   Homocysteine + 5-Methyltetrahydrofolate <=> L-Methionine + Tetrahydrofolate  (cytosol)
   Genes: daa:AKL17_2636

7. L-Methionine methanethiol-lyase (deaminating) (rxn30731_c), EC 4.4.1.11
   H2O + L-Methionine => 2-Oxobutyrate + MTTL + NH3  (cytosol)
   Genes: fhw:RN87_04690 or sri:SELR_27570

8. Methionine Adenosyltransferase (rxn28979_c), EC 2.5.1.6
   H2O + ATP + L-Methionine => Phosphate + PPi + S-Adenosyl-L-methionine + H+  (cytosol)
   Genes: absi:A9CBEGH2_04770 or apr:Apre_0177

9. DNA (cytosine-5-)-methyltransferase (rxn35283_c), EC 2.1.1.37
   DNA cytosine + S-Adenosyl-L-methionine <=> S-Adenosyl-homocysteine + DNA 5-methylcytosine + H+  (cytosol)
   Genes: lgy:T479_19055 or scg:SCI_1243 or ank:AnaeK_3948

10. S-Adenosyl-L-homocysteine hydrolase (rxn00141_c), EC 3.3.1.1
   S-Adenosyl-homocysteine + H2O <=> Homocysteine + Adenosine  (cytosol)

11. 5-Methyltetrahydropteroyltriglutamate---Homocysteine S-Methyltransferase (rxn35284_c), EC 2.1.1.14
   Homocysteine + 5-Methyltetrahydropteroyltri-L-glutamate => L-Methionine + Tetrahydropteroyltri-L-glutamate  (cytosol)
   Genes: bprl:CL2_13150 or phar:NCTC13077_01596 or lot:AXF11_04090

12. 2-keto-4-methylthiobutyrate transamination (rxn32249_c), EC 2.6.1.5, 2.6.1.57
   4-methylthio 2-oxobutyrate + L-Glutamate <=> 2-Oxoglutarate + L-Methionine  (cytosol)
   Genes: cdc:CD196_2223 or mdv:C5Q96_00430

13. Serine Acetyltransferase (rxn27109_c), EC 2.3.1.30
   Acetyl-CoA + L-Serine <=> CoA + O-Acetyl-L-serine  (cytosol)
   Genes: apr:Apre_0954

14. Cysteine Synthase (rxn32343_c), EC 2.5.1.47, 2.5.1.65
   H2S + O-Acetyl-L-serine => Acetate + L-Cysteine  (cytosol)
   Genes: apr:Apre_0955

15. 2,3-Diketo-5-Methylthiopentyl-1-Phosphate Keto---Enol-Isomerase (rxn05105_c), EC 3.1.3.77, 5.3.2.5
   2,3-diketo5-methylthio-1-phosphopentane <=> 2-Hydroxy-3-keto-5-methylthiopentenyl-1-phosphate  (cytosol)
   Genes: tep:TepRe1_2210

Genes: apr:Apre_0097, faa:HMPREF0389_01609, fma:FMG_1504, apr:Apre_0098, lgy:T479_19055, scg:SCI_1243, ank:AnaeK_3948, fhw:RN87_04690, sri:SELR_27570, daa:AKL17_2636, absi:A9CBEGH2_04770, apr:Apre_0177, apr:Apre_1232, apr:Apre_1065, apr:Apre_0955, phar:NCTC13077_00140, bprl:CL2_13150, phar:NCTC13077_01596, lot:AXF11_04090, cdc:CD196_2223, mdv:C5Q96_00430, apr:Apre_0281, apr:Apre_0954, tep:TepRe1_2210